One subsystem of AGORA2 Streptococcus agalactiae CJB111, a genome-scale metabolic model of Streptococcus agalactiae CJB111, version 2.01: 4 reactions and 3 genes.

- Dimethylallyl diphosphate + Isopentenyl diphosphate -> Geranyl diphosphate + Diphosphate in the cytosol. Dimethylallyltranstransferase (EC 2.5.1.1), encoded by unknown genes and SAM_RS04660 and unknown gene.
- Geranyl diphosphate + Isopentenyl diphosphate -> Farnesyl diphosphate + Diphosphate in the cytosol. Geranyltranstransferase (EC 2.5.1.10), encoded by unknown genes and SAM_RS04660 and unknown gene) or SAM_RS04660.
- Farnesyl diphosphate + Isopentenyl diphosphate -> 2-trans,6-trans,10-trans-geranylgeranyl diphosphate(3-) + Diphosphate in the cytosol. Farnesyltranstransferase (EC 2.5.1.29), encoded by SAM_RS07815.
- Farnesyl diphosphate + Isopentenyl diphosphate -> Diphosphate + trans,trans,cis-Geranylgeranyl diphosphate in the cytosol. Farnesyltranstransferase (Trans, Trans, Cis-Geranylgeranyl Diphosphate-Generating) (EC 2.5.1.-), encoded by SAM_RS04945.

Genes: SAM_RS04660, SAM_RS07815, SAM_RS04945

Subsystem: Cholesterol metabolism